# Metabolic pathways - Rhodopseudomonas palustris DX-1 (part 3 of 9)
KEGG pathway rpx01100
Organism: Rhodopseudomonas palustris DX-1 (Prokaryotes > Bacteria > Alphaproteobacteria > Rhodopseudomonas)
The steps and any description are KEGG's general ones. This genome's genes are matched to them by orthology.
Only part of this genome's gene assignments is listed here.

Lycopene biosynthesis, geranylgeranyl-PP => lycopene (module M00097, complete in this genome):
7. 7,9,9'-tricis-Neurosporene <=> 7,9,7',9'-tetracis-Lycopene. Reaction R09658.
8. 7,9,7',9'-tetracis-Lycopene <=> Lycopene. Reaction R07512.
9. From the product of step 2: 15-cis-Phytoene <=> all-trans-Phytofluene. 15-cis-Phytoene + Acceptor <=> all-trans-Phytofluene + Reduced acceptor (R09692, EC 1.3.99.28, 1.3.99.29, 1.3.99.31). Catalysed by phytoene desaturase: Rpdx1_4009.
10. all-trans-Phytofluene <=> all-trans-zeta-Carotene. all-trans-Phytofluene + Acceptor <=> all-trans-zeta-Carotene + Reduced acceptor (R04787, EC 1.3.99.28, 1.3.99.29, 1.3.99.31). Catalysed by phytoene desaturase: Rpdx1_4009.
11. all-trans-zeta-Carotene <=> all-trans-Neurosporene. all-trans-zeta-Carotene + Reduced acceptor + Oxygen <=> all-trans-Neurosporene + 2 H2O + Acceptor (R04798, EC 1.3.99.26, 1.3.99.28, 1.3.99.31). Catalysed by phytoene desaturase: Rpdx1_4009.
12. all-trans-Neurosporene <=> Lycopene. all-trans-Neurosporene + Reduced acceptor + Oxygen <=> Lycopene + Acceptor + 2 H2O (R04800, EC 1.3.99.26, 1.3.99.31). Catalysed by phytoene desaturase: Rpdx1_4009.

Trehalose biosynthesis, D-glucose-1P => trehalose (module M00565, complete in this genome):
1. D-Glucose 1-phosphate <=> ADP-glucose. ATP + D-Glucose 1-phosphate <=> Diphosphate + ADP-glucose (R00948, EC 2.7.7.27). Catalysed by glucose-1-phosphate adenylyltransferase: Rpdx1_0218.
2. ADP-glucose <=> Amylose. ADP-glucose + Amylose <=> ADP + Amylose (R02421, EC 2.4.1.21). Catalysed by starch synthase: Rpdx1_0219.
3. Amylose <=> Starch (R02110, EC 2.4.1.18). Catalysed by 1,4-alpha-glucan branching enzyme: Rpdx1_1707.
4. Starch <=> Maltodextrin. Starch + n H2O <=> (n+1) Maltodextrin (R11261, EC 3.2.1.68). Catalysed by isoamylase: Rpdx1_1706, Rpdx1_2069.
5. Maltodextrin <=> 1-alpha-D-[(1->4)-alpha-D-Glucosyl](n-1)-alpha-D-glucopyranoside (R01824, EC 5.4.99.15). Catalysed by (1->4)-alpha-D-glucan 1-alpha-D-glucosylmutase: Rpdx1_1704.
6. 1-alpha-D-[(1->4)-alpha-D-Glucosyl](n-1)-alpha-D-glucopyranoside <=> alpha,alpha-Trehalose. 1-alpha-D-[(1->4)-alpha-D-Glucosyl](n-1)-alpha-D-glucopyranoside + H2O <=> alpha,alpha-Trehalose + Maltodextrin (R11256, EC 3.2.1.141). Catalysed by maltooligosyltrehalose trehalohydrolase: Rpdx1_1705.

Spirilloxanthin biosynthesis, bacteria, lycopene => spirilloxanthin (module M01039, complete in this genome):
1. Lycopene <=> 1-Hydroxy-1,2-dihydrolycopene. Lycopene + H2O <=> 1-Hydroxy-1,2-dihydrolycopene (R07519, EC 4.2.1.131). Catalysed by carotenoid 1,2-hydratase: Rpdx1_4003.
2. 1-Hydroxy-1,2-dihydrolycopene <=> 3,4-Dehydrorhodopin. 1-Hydroxy-1,2-dihydrolycopene + Acceptor <=> 3,4-Dehydrorhodopin + Reduced acceptor (R07520, EC 1.3.99.27). Catalysed by 1-hydroxycarotenoid 3,4-desaturase: Rpdx1_4002.
3. 3,4-Dehydrorhodopin <=> Anhydrorhodovibrin. 3,4-Dehydrorhodopin + S-Adenosyl-L-methionine <=> Anhydrorhodovibrin + S-Adenosyl-L-homocysteine (R07521, EC 2.1.1.210). Catalysed by demethylspheroidene O-methyltransferase: Rpdx1_4000.
4. Anhydrorhodovibrin <=> Rhodovibrin. Anhydrorhodovibrin + H2O <=> Rhodovibrin (R07522, EC 4.2.1.131). Catalysed by carotenoid 1,2-hydratase: Rpdx1_4003.
5. Rhodovibrin <=> Hydroxyspirilloxanthin (R07523, EC 1.3.99.27). Catalysed by 1-hydroxycarotenoid 3,4-desaturase: Rpdx1_4002.
6. Hydroxyspirilloxanthin <=> Spirilloxanthin. Hydroxyspirilloxanthin + S-Adenosyl-L-methionine <=> Spirilloxanthin + S-Adenosyl-L-homocysteine (R07524, EC 2.1.1.210). Catalysed by demethylspheroidene O-methyltransferase: Rpdx1_4000.

Guanine ribonucleotide biosynthesis, IMP => GDP,GTP (module M00050, complete in this genome):
1. IMP <=> Xanthosine 5'-phosphate. IMP + NAD+ + H2O <=> Xanthosine 5'-phosphate + NADH + H+ (R01130, EC 1.1.1.205). Catalysed by IMP dehydrogenase: Rpdx1_3320.
2. Xanthosine 5'-phosphate <=> GMP. ATP + Xanthosine 5'-phosphate + Ammonia <=> AMP + Diphosphate + GMP (R01230, EC 6.3.5.2). Catalysed by GMP synthase (glutamine-hydrolysing): Rpdx1_0720, Rpdx1_3317. Alternatively: ATP + Xanthosine 5'-phosphate + L-Glutamine + H2O <=> AMP + Diphosphate + GMP + L-Glutamate (R01231, EC 6.3.5.2). Catalysed by GMP synthase (glutamine-hydrolysing): Rpdx1_0720, Rpdx1_3317.
3. GMP <=> GDP. ATP + GMP <=> ADP + GDP (R00332, EC 2.7.4.8). Catalysed by guanylate kinase: Rpdx1_2358.
4. GDP <=> GTP. ATP + GDP <=> ADP + GTP (R00330, EC 2.7.4.6). Catalysed by nucleoside-diphosphate kinase: Rpdx1_2371.

Pyrimidine ribonucleotide biosynthesis, UMP => UDP/UTP,CDP/CTP (module M00052, complete in this genome):
1. UMP <=> UDP. ATP + UMP <=> ADP + UDP (R00158, EC 2.7.4.22). Catalysed by uridylate kinase: Rpdx1_2585.
2. UDP <=> UTP. ATP + UDP <=> ADP + UTP (R00156, EC 2.7.4.6). Catalysed by nucleoside-diphosphate kinase: Rpdx1_2371.
3. UTP <=> CTP. ATP + UTP + Ammonia <=> ADP + Orthophosphate + CTP (R00571, EC 6.3.4.2). Catalysed by CTP synthase: Rpdx1_2618. Alternatively: ATP + UTP + L-Glutamine + H2O <=> ADP + Orthophosphate + CTP + L-Glutamate (R00573, EC 6.3.4.2). Catalysed by CTP synthase: Rpdx1_2618.
4. CTP <=> CDP. ATP + CDP <=> ADP + CTP (R00570, EC 2.7.4.6). Catalysed by nucleoside-diphosphate kinase: Rpdx1_2371.

ADP-LDmanHep biosynthesis, sedoheptulose-7P => ADP-LDmanHep (module M00064, complete in this genome):
1. Sedoheptulose 7-phosphate <=> D-glycero-beta-D-manno-Heptose 7-phosphate (R05645, EC 5.3.1.28). Catalysed by D-sedoheptulose 7-phosphate isomerase: Rpdx1_1422, Rpdx1_4247.
2. D-glycero-beta-D-manno-Heptose 7-phosphate <=> D-glycero-beta-D-manno-Heptose 1,7-bisphosphate. ATP + D-glycero-beta-D-manno-Heptose 7-phosphate <=> ADP + D-glycero-beta-D-manno-Heptose 1,7-bisphosphate (R05646, EC 2.7.1.167). Catalysed by D-beta-D-heptose 7-phosphate kinase / D-beta-D-heptose 1-phosphate adenosyltransferase: Rpdx1_4244.
3. D-glycero-beta-D-manno-Heptose 1,7-bisphosphate <=> D-glycero-beta-D-manno-Heptose 1-phosphate. D-glycero-beta-D-manno-Heptose 1,7-bisphosphate + H2O <=> D-glycero-beta-D-manno-Heptose 1-phosphate + Orthophosphate (R05647, EC 3.1.3.82). Catalysed by D-glycero-D-manno-heptose 1,7-bisphosphate phosphatase: Rpdx1_4248.
4. D-glycero-beta-D-manno-Heptose 1-phosphate <=> ADP-D-glycero-beta-D-manno-heptose. ATP + D-glycero-beta-D-manno-Heptose 1-phosphate <=> Diphosphate + ADP-D-glycero-beta-D-manno-heptose (R05644, EC 2.7.7.70). Catalysed by D-beta-D-heptose 7-phosphate kinase / D-beta-D-heptose 1-phosphate adenosyltransferase: Rpdx1_4244.
5. ADP-D-glycero-beta-D-manno-heptose <=> ADP-L-glycero-beta-D-manno-heptose (R05176, EC 5.1.3.20). Catalysed by ADP-L-glycero-D-manno-heptose 6-epimerase: Rpdx1_4245.

NAD biosynthesis, aspartate => quinolinate => NAD (module M00115, complete in this genome):
1. L-Aspartate <=> Iminoaspartate. L-Aspartate + Oxygen <=> Iminoaspartate + Hydrogen peroxide (R00481, EC 1.4.3.16). Catalysed by L-aspartate oxidase: Rpdx1_1219.
2. Iminoaspartate <=> Quinolinate. Quinolinate + 2 H2O + Orthophosphate <=> Iminoaspartate + Glycerone phosphate (R04292, EC 2.5.1.72). Catalysed by quinolinate synthase: Rpdx1_1220.
3. Quinolinate <=> Nicotinate D-ribonucleotide. Nicotinate D-ribonucleotide + Diphosphate + CO2 <=> Quinolinate + 5-Phospho-alpha-D-ribose 1-diphosphate (R03348, EC 2.4.2.19). Catalysed by nicotinate-nucleotide pyrophosphorylase (carboxylating): Rpdx1_1218.
4. Nicotinate D-ribonucleotide <=> Deamino-NAD+. ATP + Nicotinate D-ribonucleotide <=> Diphosphate + Deamino-NAD+ (R03005, EC 2.7.7.18). Catalysed by nicotinate-nucleotide adenylyltransferase: Rpdx1_0474.
5. Deamino-NAD+ <=> NAD+. ATP + Deamino-NAD+ + Ammonia <=> AMP + Diphosphate + NAD+ (R00189, EC 6.3.1.5). Catalysed by NAD+ synthase: Rpdx1_3520.

Coenzyme A biosynthesis, pantothenate => CoA (module M00120, complete in this genome):
1. Pantothenate <=> D-4'-Phosphopantothenate. ATP + Pantothenate <=> ADP + D-4'-Phosphopantothenate (R03018, EC 2.7.1.33). Catalysed by type I pantothenate kinase: Rpdx1_0311.
2. D-4'-Phosphopantothenate <=> (R)-4'-Phosphopantothenoyl-L-cysteine. CTP + D-4'-Phosphopantothenate + L-Cysteine <=> CMP + Diphosphate + (R)-4'-Phosphopantothenoyl-L-cysteine (R04231, EC 6.3.2.5). Catalysed by phosphopantothenoylcysteine decarboxylase / phosphopantothenate---cysteine ligase: Rpdx1_0083.
3. (R)-4'-Phosphopantothenoyl-L-cysteine <=> Pantetheine 4'-phosphate. (R)-4'-Phosphopantothenoyl-L-cysteine <=> Pantetheine 4'-phosphate + CO2 (R03269, EC 4.1.1.36). Catalysed by phosphopantothenoylcysteine decarboxylase / phosphopantothenate---cysteine ligase: Rpdx1_0083.
4. Pantetheine 4'-phosphate <=> Dephospho-CoA. ATP + Pantetheine 4'-phosphate <=> Diphosphate + Dephospho-CoA (R03035, EC 2.7.7.3). Catalysed by pantetheine-phosphate adenylyltransferase: Rpdx1_2870.
5. Dephospho-CoA <=> CoA. ATP + Dephospho-CoA <=> ADP + CoA (R00130, EC 2.7.1.24). Catalysed by dephospho-CoA kinase: Rpdx1_0326.

Biotin biosynthesis, pimeloyl-ACP/CoA => biotin (module M00123, complete in this genome):
1. Pimeloyl-[acyl-carrier protein] <=> 8-Amino-7-oxononanoate. Pimeloyl-[acyl-carrier protein] + L-Alanine <=> 8-Amino-7-oxononanoate + Acyl-carrier protein + CO2 (R10124, EC 2.3.1.47). Catalysed by 8-amino-7-oxononanoate synthase: Rpdx1_2469.
2. New starting compound: Pimeloyl-CoA <=> 8-Amino-7-oxononanoate. Pimeloyl-CoA + L-Alanine <=> 8-Amino-7-oxononanoate + CoA + CO2 (R03210, EC 2.3.1.47). Catalysed by 8-amino-7-oxononanoate synthase: Rpdx1_2469.
3. 8-Amino-7-oxononanoate <=> 7,8-Diaminononanoate. S-Adenosyl-L-methionine + 8-Amino-7-oxononanoate <=> S-Adenosyl-4-methylthio-2-oxobutanoate + 7,8-Diaminononanoate (R03231, EC 2.6.1.62). Catalysed by adenosylmethionine---8-amino-7-oxononanoate aminotransferase: Rpdx1_2471.
4. 7,8-Diaminononanoate <=> Dethiobiotin. ATP + 7,8-Diaminononanoate + CO2 <=> ADP + Orthophosphate + Dethiobiotin (R03182, EC 6.3.3.3). Catalysed by dethiobiotin synthetase: Rpdx1_2470.
5. Dethiobiotin <=> Biotin. Dethiobiotin + Sulfur donor + 2 S-Adenosyl-L-methionine + 2 e- + 2 H+ <=> Biotin + 2 L-Methionine + 2 5'-Deoxyadenosine (R01078, EC 2.8.1.6). Catalysed by biotin synthase: Rpdx1_3464.

Molybdenum cofactor biosynthesis, GTP => molybdenum cofactor (module M00880, complete in this genome):
1. GTP <=> (8S)-3',8-Cyclo-7,8-dihydroguanosine 5'-triphosphate. GTP + S-Adenosyl-L-methionine + Reduced acceptor <=> (8S)-3',8-Cyclo-7,8-dihydroguanosine 5'-triphosphate + 5'-Deoxyadenosine + L-Methionine + Acceptor (R09394, EC 4.1.99.22). Catalysed by GTP 3',8-cyclase: Rpdx1_3528.
2. (8S)-3',8-Cyclo-7,8-dihydroguanosine 5'-triphosphate <=> Precursor Z. (8S)-3',8-Cyclo-7,8-dihydroguanosine 5'-triphosphate + H2O <=> Precursor Z + Diphosphate (R11372, EC 4.6.1.17). Catalysed by cyclic pyranopterin monophosphate synthase: Rpdx1_2611.
3. Precursor Z <=> Molybdopterin. Precursor Z + 2 Thiocarboxy-[sulfur-carrier protein] <=> Molybdopterin + 2 Sulfur-carrier protein (R09395, EC 2.8.1.12). Catalysed by molybdopterin synthase catalytic subunit: Rpdx1_1338.
4. Molybdopterin <=> Adenylated molybdopterin. ATP + Molybdopterin <=> Diphosphate + Adenylated molybdopterin (R09726, EC 2.7.7.75). Catalysed by molybdopterin adenylyltransferase: Rpdx1_1188.
5. Adenylated molybdopterin <=> Molybdoenzyme molybdenum cofactor. Adenylated molybdopterin + Molybdate <=> Molybdoenzyme molybdenum cofactor + AMP + H2O (R09735, EC 2.10.1.1). Catalysed by molybdopterin molybdotransferase: Rpdx1_2602.

Adenine ribonucleotide biosynthesis, IMP => ADP,ATP (module M00049, complete in this genome):
1. IMP <=> N6-(1,2-Dicarboxyethyl)-AMP. GTP + IMP + L-Aspartate <=> GDP + Orthophosphate + N6-(1,2-Dicarboxyethyl)-AMP (R01135, EC 6.3.4.4). Catalysed by adenylosuccinate synthase: Rpdx1_4510.
2. N6-(1,2-Dicarboxyethyl)-AMP <=> AMP. N6-(1,2-Dicarboxyethyl)-AMP <=> Fumarate + AMP (R01083, EC 4.3.2.2). Catalysed by adenylosuccinate lyase: Rpdx1_1526.
3. AMP <=> ADP. ATP + AMP <=> 2 ADP (R00127, EC 2.7.4.3). Catalysed by adenylate kinase: Rpdx1_2204.
4. ADP <=> ATP. ATP + NDP <=> ADP + Nucleoside triphosphate (R00331, EC 2.7.4.6). Catalysed by nucleoside-diphosphate kinase: Rpdx1_2371.

Assimilatory sulfate reduction, sulfate => H2S (module M00176, complete in this genome):
1. Sulfate <=> Adenylyl sulfate. ATP + Sulfate <=> Diphosphate + Adenylyl sulfate (R00529, EC 2.7.7.4). Catalysed by bifunctional enzyme CysN/CysC: Rpdx1_0803; sulfate adenylyltransferase subunit 2: Rpdx1_0802.
2. Adenylyl sulfate <=> 3'-Phosphoadenylyl sulfate. ATP + Adenylyl sulfate <=> ADP + 3'-Phosphoadenylyl sulfate (R00509, EC 2.7.1.25). Catalysed by bifunctional enzyme CysN/CysC: Rpdx1_0803.
3. 3'-Phosphoadenylyl sulfate <=> Sulfite. Thioredoxin + 3'-Phosphoadenylyl sulfate <=> Thioredoxin disulfide + Sulfite + Adenosine 3',5'-bisphosphate (R02021, EC 1.8.4.8). Catalysed by phosphoadenosine phosphosulfate reductase: Rpdx1_0801.
4. Sulfite <=> Hydrogen sulfide. Hydrogen sulfide + 3 NADP+ + 3 H2O <=> Sulfite + 3 NADPH + 3 H+ (R00858, EC 1.8.1.2). Catalysed by sulfite reductase (NADPH) flavoprotein alpha-component: Rpdx1_1639; sulfite reductase (NADPH) hemoprotein beta-component: Rpdx1_4430.

Glycine cleavage system (module M00621, complete in this genome):
1. Glycine + Lipoylprotein <=> [Protein]-S8-aminomethyldihydrolipoyllysine + CO2 (R03425, EC 1.4.4.2). Catalysed by glycine cleavage system P protein (glycine dehydrogenase): Rpdx1_1499.
2. [Protein]-S8-aminomethyldihydrolipoyllysine + Tetrahydrofolate <=> Dihydrolipoylprotein + 5,10-Methylenetetrahydrofolate + Ammonia (R04125, EC 2.1.2.10). Catalysed by glycine cleavage system T protein (aminomethyltransferase): Rpdx1_1501.
3. Dihydrolipoylprotein <=> Lipoylprotein. Dihydrolipoylprotein + NAD+ <=> Lipoylprotein + NADH + H+ (R03815, EC 1.8.1.4). Catalysed by dihydrolipoyl dehydrogenase: Rpdx1_0453, Rpdx1_2640.
4. From the substrate of step 2: Glycine + Tetrahydrofolate <=> Ammonia + 5,10-Methylenetetrahydrofolate. Glycine + Tetrahydrofolate + NAD+ <=> 5,10-Methylenetetrahydrofolate + Ammonia + CO2 + NADH + H+ (R01221, EC 1.4.1.27). Catalysed by glycine cleavage system P protein (glycine dehydrogenase): Rpdx1_1499; dihydrolipoyl dehydrogenase: Rpdx1_0453, Rpdx1_2640; glycine cleavage system T protein (aminomethyltransferase): Rpdx1_1501; glycine cleavage system H protein: Rpdx1_1500.

Leucine biosynthesis, 2-oxoisovalerate => 2-oxoisocaproate (module M00432, complete in this genome):
1. 3-Methyl-2-oxobutanoic acid + Acetyl-CoA <=> alpha-Isopropylmalate. alpha-Isopropylmalate + CoA <=> Acetyl-CoA + 3-Methyl-2-oxobutanoic acid + H2O (R01213, EC 2.3.3.13). Catalysed by 2-isopropylmalate synthase: Rpdx1_3463, Rpdx1_3509.
2. alpha-Isopropylmalate => (2R,3S)-3-Isopropylmalate. alpha-Isopropylmalate <=> 2-Isopropylmaleate + H2O (R03968, EC 4.2.1.33). Catalysed by 3-isopropylmalate/(R)-2-methylmalate dehydratase large subunit: Rpdx1_0395; 3-isopropylmalate/(R)-2-methylmalate dehydratase small subunit: Rpdx1_0400. Then: (2R,3S)-3-Isopropylmalate <=> 2-Isopropylmaleate + H2O (R04001, EC 4.2.1.33). Catalysed by 3-isopropylmalate/(R)-2-methylmalate dehydratase large subunit: Rpdx1_0395; 3-isopropylmalate/(R)-2-methylmalate dehydratase small subunit: Rpdx1_0400.
3. (2R,3S)-3-Isopropylmalate <=> 4-Methyl-2-oxopentanoate. (2R,3S)-3-Isopropylmalate + NAD+ <=> (2S)-2-Isopropyl-3-oxosuccinate + NADH + H+ (R04426, EC 1.1.1.85). Catalysed by 3-isopropylmalate dehydrogenase: Rpdx1_0409. Then: 4-Methyl-2-oxopentanoate + CO2 <=> (2S)-2-Isopropyl-3-oxosuccinate (R01652). Non-enzymatic.

Fatty acid biosynthesis, initiation (module M00082, complete in this genome):
1. Acetyl-CoA <=> Malonyl-CoA. ATP + Acetyl-CoA + HCO3- <=> ADP + Orthophosphate + Malonyl-CoA (R00742, EC 6.4.1.2). Catalysed by acetyl-CoA carboxylase, biotin carboxylase subunit: Rpdx1_3074; acetyl-CoA carboxylase carboxyl transferase subunit alpha: Rpdx1_0539; acetyl-CoA carboxylase carboxyl transferase subunit beta: Rpdx1_0073; acetyl-CoA carboxylase biotin carboxyl carrier protein: Rpdx1_3073.
2. Malonyl-CoA <=> Malonyl-[acyl-carrier protein]. Malonyl-CoA + Acyl-carrier protein <=> CoA + Malonyl-[acyl-carrier protein] (R01626, EC 2.3.1.39). Catalysed by [acyl-carrier-protein] S-malonyltransferase: Rpdx1_2352.
3. From the substrate of step 1: Acetyl-CoA <=> Acetyl-[acyl-carrier protein]. Reaction R01624.
4. Acetyl-[acyl-carrier protein] + Malonyl-[acyl-carrier protein] <=> Acetoacetyl-[acp]. Reaction R04355 (Rpdx1_0263, Rpdx1_2355, Rpdx1_3492, Rpdx1_3493), as in step 1 of module M00083.
  Alternative to steps 3-4: Acetyl-CoA + Malonyl-[acyl-carrier protein] <=> Acetoacetyl-[acp]. Acetyl-CoA + Malonyl-[acyl-carrier protein] <=> Acetoacetyl-[acp] + CoA + CO2 (R10707, EC 2.3.1.180). Catalysed by 3-oxoacyl-[acyl-carrier-protein] synthase III: Rpdx1_2763.

Pyruvate oxidation, pyruvate => acetyl-CoA (module M00307, complete in this genome):
1. Pyruvate + Thiamin diphosphate => 2-(alpha-Hydroxyethyl)thiamine diphosphate. Pyruvate + Thiamin diphosphate <=> 2-(alpha-Hydroxyethyl)thiamine diphosphate + CO2 (R00014, EC 1.2.4.1, 2.2.1.6). Catalysed by pyruvate dehydrogenase E1 component subunit alpha: Rpdx1_2636; pyruvate dehydrogenase E1 component subunit beta: Rpdx1_2637; acetolactate synthase I/II/III large subunit: Rpdx1_1433, Rpdx1_1581, Rpdx1_2443, Rpdx1_3482, Rpdx1_3508, Rpdx1_3904; acetolactate synthase I/III small subunit: Rpdx1_3481.
2. 2-(alpha-Hydroxyethyl)thiamine diphosphate + Enzyme N6-(lipoyl)lysine <=> [Dihydrolipoyllysine-residue acetyltransferase] S-acetyldihydrolipoyllysine + Thiamin diphosphate (R03270, EC 1.2.4.1). Catalysed by pyruvate dehydrogenase E1 component subunit alpha: Rpdx1_2636; pyruvate dehydrogenase E1 component subunit beta: Rpdx1_2637.
3. [Dihydrolipoyllysine-residue acetyltransferase] S-acetyldihydrolipoyllysine => Acetyl-CoA + Enzyme N6-(dihydrolipoyl)lysine. Acetyl-CoA + Enzyme N6-(dihydrolipoyl)lysine <=> CoA + [Dihydrolipoyllysine-residue acetyltransferase] S-acetyldihydrolipoyllysine (R02569, EC 2.3.1.12). Catalysed by pyruvate dehydrogenase E2 component (dihydrolipoyllysine-residue acetyltransferase): Rpdx1_2639.
  Alternative to steps 1-3: Pyruvate <=> Acetyl-CoA. Pyruvate + CoA + NAD+ <=> Acetyl-CoA + CO2 + NADH + H+ (R00209, EC 1.2.1.104). Catalysed by pyruvate dehydrogenase E1 component subunit alpha: Rpdx1_2636; pyruvate dehydrogenase E1 component subunit beta: Rpdx1_2637; dihydrolipoyl dehydrogenase: Rpdx1_0453, Rpdx1_2640; pyruvate dehydrogenase E2 component (dihydrolipoyllysine-residue acetyltransferase): Rpdx1_2639. Alternatively: 2 Reduced ferredoxin + Acetyl-CoA + CO2 + 2 H+ <=> 2 Oxidized ferredoxin + Pyruvate + CoA (R01196, EC 1.2.7.1, 1.2.7.11). Catalysed by 2-oxoglutarate/2-oxoacid ferredoxin oxidoreductase subunit alpha: Rpdx1_4216; 2-oxoglutarate/2-oxoacid ferredoxin oxidoreductase subunit beta: Rpdx1_4215; pyruvate-ferredoxin/flavodoxin oxidoreductase: Rpdx1_4896. Alternatively: Pyruvate + CoA + Oxidized flavodoxin <=> Acetyl-CoA + CO2 + Reduced flavodoxin (R10866, EC 1.2.8.1). Catalysed by pyruvate-ferredoxin/flavodoxin oxidoreductase: Rpdx1_4896.
4. Enzyme N6-(dihydrolipoyl)lysine <=> Enzyme N6-(lipoyl)lysine. Reaction R07618 (Rpdx1_0453, Rpdx1_2640), as in step 3 of module M00011.

dTDP-L-Rha biosynthesis, Glc-1P => dTDP-L-Rha (module M00793, complete in this genome):
1. D-Glucose 1-phosphate <=> dTDP-glucose. dTTP + D-Glucose 1-phosphate <=> Diphosphate + dTDP-glucose (R02328, EC 2.7.7.24). Catalysed by glucose-1-phosphate thymidylyltransferase: Rpdx1_4308.
2. dTDP-glucose <=> dTDP-4-oxo-6-deoxy-D-glucose. dTDP-glucose <=> dTDP-4-oxo-6-deoxy-D-glucose + H2O (R06513, EC 4.2.1.46). Catalysed by dTDP-glucose 4,6-dehydratase: Rpdx1_1424, Rpdx1_4318.
3. dTDP-4-oxo-6-deoxy-D-glucose <=> dTDP-4-dehydro-beta-L-rhamnose (R06514, EC 5.1.3.13). Catalysed by dTDP-4-dehydrorhamnose 3,5-epimerase: Rpdx1_4324.
4. dTDP-4-dehydro-beta-L-rhamnose <=> dTDP-L-rhamnose. dTDP-L-rhamnose + NADP+ <=> dTDP-4-dehydro-beta-L-rhamnose + NADPH + H+ (R02777, EC 1.1.1.133). Catalysed by dTDP-4-dehydrorhamnose reductase: Rpdx1_4317.

Lipoic acid biosynthesis, plants and bacteria, octanoyl-ACP => dihydrolipoyl-E2/H (module M00881, complete in this genome):
1. Octanoyl-[acp] <=> [Lipoyl-carrier protein E2]-N6-octanoyl-L-lysine. Octanoyl-[acp] + Lipoyl-carrier protein E2 <=> [Lipoyl-carrier protein E2]-N6-octanoyl-L-lysine + Acyl-carrier protein (R12427, EC 2.3.1.181). Catalysed by lipoyl(octanoyl) transferase: Rpdx1_2256.
2. [Lipoyl-carrier protein E2]-N6-octanoyl-L-lysine <=> Enzyme N6-(dihydrolipoyl)lysine. [Lipoyl-carrier protein E2]-N6-octanoyl-L-lysine + [Fe-S] cluster scaffold protein carrying a [4Fe-4S]2+ cluster + 2 S-Adenosyl-L-methionine + 2 Reduced [2Fe-2S] ferredoxin + 8 H+ <=> Enzyme N6-(dihydrolipoyl)lysine + [Fe-S] cluster scaffold protein + 2 Hydrogen sulfide + 4 Fe2+ + 2 L-Methionine + 2 5'-Deoxyadenosine + 2 Oxidized [2Fe-2S] ferredoxin (R12423, EC 2.8.1.8). Catalysed by lipoyl synthase: Rpdx1_2884.
3. From the substrate of step 1: Octanoyl-[acp] <=> [Glycine cleavage system H]-N6-octanoyl-L-lysine. Octanoyl-[acp] + Glycine cleavage system H <=> [Glycine cleavage system H]-N6-octanoyl-L-lysine + Acyl-carrier protein (R12428, EC 2.3.1.181). Catalysed by lipoyl(octanoyl) transferase: Rpdx1_2256.
4. [Glycine cleavage system H]-N6-octanoyl-L-lysine <=> Dihydrolipoylprotein. [Glycine cleavage system H]-N6-octanoyl-L-lysine + [Fe-S] cluster scaffold protein carrying a [4Fe-4S]2+ cluster + 2 S-Adenosyl-L-methionine + 2 Reduced [2Fe-2S] ferredoxin + 8 H+ <=> Dihydrolipoylprotein + [Fe-S] cluster scaffold protein + 2 Hydrogen sulfide + 4 Fe2+ + 2 L-Methionine + 2 5'-Deoxyadenosine + 2 Oxidized [2Fe-2S] ferredoxin (R12424, EC 2.8.1.8). Catalysed by lipoyl synthase: Rpdx1_2884.

Serine biosynthesis, glycerate-3P => serine (module M00020, complete in this genome):
1. 3-Phospho-D-glycerate <=> 3-Phosphonooxypyruvate. 3-Phospho-D-glycerate + NAD+ <=> 3-Phosphonooxypyruvate + NADH + H+ (R01513, EC 1.1.1.95). Catalysed by D-3-phosphoglycerate dehydrogenase / 2-oxoglutarate reductase: Rpdx1_2466, Rpdx1_3787, Rpdx1_4524.
2. 3-Phosphonooxypyruvate <=> O-Phospho-L-serine. O-Phospho-L-serine + 2-Oxoglutarate <=> 3-Phosphonooxypyruvate + L-Glutamate (R04173, EC 2.6.1.52). Catalysed by phosphoserine aminotransferase: Rpdx1_4525.
3. O-Phospho-L-serine <=> L-Serine. O-Phospho-L-serine + H2O <=> L-Serine + Orthophosphate (R00582, EC 3.1.3.3). Catalysed by phosphoserine phosphatase: Rpdx1_3484.

Proline biosynthesis, glutamate => proline (module M00015, complete in this genome):
1. L-Glutamate <=> L-Glutamyl 5-phosphate. ATP + L-Glutamate <=> ADP + L-Glutamyl 5-phosphate (R00239, EC 2.7.2.11). Catalysed by glutamate 5-kinase: Rpdx1_0478.
2. L-Glutamyl 5-phosphate <=> L-Glutamate 5-semialdehyde. L-Glutamate 5-semialdehyde + Orthophosphate + NADP+ <=> L-Glutamyl 5-phosphate + NADPH + H+ (R03313, EC 1.2.1.41). Catalysed by glutamate-5-semialdehyde dehydrogenase: Rpdx1_0475.
3. L-Glutamate 5-semialdehyde <=> (S)-1-Pyrroline-5-carboxylate. L-Glutamate 5-semialdehyde <=> (S)-1-Pyrroline-5-carboxylate + H2O (R03314). Non-enzymatic.
4. (S)-1-Pyrroline-5-carboxylate <=> L-Proline. L-Proline + NADP+ <=> (S)-1-Pyrroline-5-carboxylate + NADPH + H+ (R01251, EC 1.5.1.2). Catalysed by pyrroline-5-carboxylate reductase: Rpdx1_4583.

Propanoyl-CoA metabolism, propanoyl-CoA => succinyl-CoA (module M00741, complete in this genome):
1. Propanoyl-CoA <=> (S)-Methylmalonyl-CoA. ATP + Propanoyl-CoA + HCO3- <=> ADP + Orthophosphate + (S)-Methylmalonyl-CoA (R01859, EC 6.4.1.3). Catalysed by propionyl-CoA carboxylase alpha subunit: Rpdx1_2252; propionyl-CoA carboxylase beta subunit: Rpdx1_2227.
2. (S)-Methylmalonyl-CoA <=> (R)-Methylmalonyl-CoA. (R)-Methylmalonyl-CoA <=> (S)-Methylmalonyl-CoA (R02765, EC 5.1.99.1). Catalysed by methylmalonyl-CoA/ethylmalonyl-CoA epimerase: Rpdx1_2569.
3. (R)-Methylmalonyl-CoA <=> Succinyl-CoA (R00833, EC 5.4.99.2). Catalysed by methylmalonyl-CoA mutase: Rpdx1_3688, Rpdx1_3690.

Phosphatidylcholine (PC) biosynthesis, PE => PC (module M00091, complete in this genome):
1. Phosphatidylethanolamine <=> Phosphatidyl-N-methylethanolamine. S-Adenosyl-L-methionine + Phosphatidylethanolamine <=> S-Adenosyl-L-homocysteine + Phosphatidyl-N-methylethanolamine (R02056, EC 2.1.1.17). Catalysed by phosphatidylethanolamine/phosphatidyl-N-methylethanolamine N-methyltransferase: Rpdx1_0292, Rpdx1_3725, Rpdx1_4145.
2. Phosphatidyl-N-methylethanolamine <=> Phosphatidyl-N-dimethylethanolamine. S-Adenosyl-L-methionine + Phosphatidyl-N-methylethanolamine <=> S-Adenosyl-L-homocysteine + Phosphatidyl-N-dimethylethanolamine (R03424, EC 2.1.1.71). Catalysed by phosphatidylethanolamine/phosphatidyl-N-methylethanolamine N-methyltransferase: Rpdx1_0292, Rpdx1_3725, Rpdx1_4145.
3. Phosphatidyl-N-dimethylethanolamine <=> Phosphatidylcholine. S-Adenosyl-L-methionine + Phosphatidyl-N-dimethylethanolamine <=> S-Adenosyl-L-homocysteine + Phosphatidylcholine (R01320, EC 2.1.1.71). Catalysed by phosphatidylethanolamine/phosphatidyl-N-methylethanolamine N-methyltransferase: Rpdx1_0292, Rpdx1_3725, Rpdx1_4145.

Phosphatidylethanolamine (PE) biosynthesis, PA => PS => PE (module M00093, complete in this genome):
1. Phosphatidate <=> CDP-diacylglycerol. CTP + Phosphatidate <=> Diphosphate + CDP-diacylglycerol (R01799, EC 2.7.7.41). Catalysed by phosphatidate cytidylyltransferase: Rpdx1_2588.
2. CDP-diacylglycerol <=> Phosphatidylserine. CDP-diacylglycerol + L-Serine <=> CMP + Phosphatidylserine (R01800, EC 2.7.8.8). Catalysed by CDP-diacylglycerol---serine O-phosphatidyltransferase: Rpdx1_3502.
3. Phosphatidylserine <=> Phosphatidylethanolamine. Phosphatidylserine <=> Phosphatidylethanolamine + CO2 (R02055, EC 4.1.1.65). Catalysed by phosphatidylserine decarboxylase: Rpdx1_3503.

Arginine biosynthesis, ornithine => arginine (module M00844, complete in this genome):
1. Carbamoyl phosphate + L-Ornithine <=> L-Citrulline. Carbamoyl phosphate + L-Ornithine <=> Orthophosphate + L-Citrulline (R01398, EC 2.1.3.3). Catalysed by ornithine carbamoyltransferase: Rpdx1_4961.
2. L-Citrulline + L-Aspartate <=> N-(L-Arginino)succinate. ATP + L-Citrulline + L-Aspartate <=> AMP + Diphosphate + N-(L-Arginino)succinate (R01954, EC 6.3.4.5). Catalysed by argininosuccinate synthase: Rpdx1_0231.
3. N-(L-Arginino)succinate <=> L-Arginine + Fumarate. N-(L-Arginino)succinate <=> Fumarate + L-Arginine (R01086, EC 4.3.2.1). Catalysed by argininosuccinate lyase: Rpdx1_4919.

GDP-Man biosynthesis, Fru-6P => GDP-Man (module M01000, complete in this genome):
1. D-Fructose 6-phosphate <=> D-Mannose 6-phosphate. D-Mannose 6-phosphate <=> D-Fructose 6-phosphate (R00772, EC 5.3.1.8). Catalysed by mannose-1-phosphate guanylyltransferase / mannose-6-phosphate isomerase: Rpdx1_2062, Rpdx1_4327.
2. D-Mannose 6-phosphate <=> D-Mannose 1-phosphate (R01818, EC 5.4.2.8). Catalysed by phosphomannomutase / phosphoglucomutase: Rpdx1_2063, Rpdx1_4328.
3. D-Mannose 1-phosphate <=> GDP-mannose. GTP + D-Mannose 1-phosphate <=> Diphosphate + GDP-mannose (R00885, EC 2.7.7.13). Catalysed by mannose-1-phosphate guanylyltransferase: Rpdx1_1431; mannose-1-phosphate guanylyltransferase / mannose-6-phosphate isomerase: Rpdx1_2062, Rpdx1_4327.

GDP-D-Rha biosynthesis, GDP-Man => GDP-D-Rha (module M01018, complete in this genome):
1. GDP-mannose <=> GDP-4-dehydro-6-deoxy-D-mannose. GDP-mannose <=> GDP-4-dehydro-6-deoxy-D-mannose + H2O (R00888, EC 4.2.1.47). Catalysed by GDPmannose 4,6-dehydratase: Rpdx1_4325.
2. GDP-4-dehydro-6-deoxy-D-mannose <=> GDP-6-deoxy-D-mannose. GDP-6-deoxy-D-mannose + NAD+ <=> GDP-4-dehydro-6-deoxy-D-mannose + NADH + H+ (R03397, EC 1.1.1.281). Catalysed by GDP-4-dehydro-6-deoxy-D-mannose reductase: Rpdx1_4326. Alternatively: GDP-6-deoxy-D-mannose + NADP+ <=> GDP-4-dehydro-6-deoxy-D-mannose + NADPH + H+ (R03399, EC 1.1.1.281). Catalysed by GDP-4-dehydro-6-deoxy-D-mannose reductase: Rpdx1_4326.

Cysteine biosynthesis, serine => cysteine (module M00021, complete in this genome):
1. L-Serine <=> O-Acetyl-L-serine. L-Serine + Acetyl-CoA <=> O-Acetyl-L-serine + CoA (R00586, EC 2.3.1.30). Catalysed by serine O-acetyltransferase: Rpdx1_1947, Rpdx1_4086.
2. O-Acetyl-L-serine + Hydrogen sulfide <=> L-Cysteine. O-Acetyl-L-serine + Hydrogen sulfide <=> L-Cysteine + Acetate (R00897, EC 2.5.1.47). Catalysed by cysteine synthase: Rpdx1_0638, Rpdx1_2903, Rpdx1_3176.

Polyamine biosynthesis, arginine => ornithine => putrescine (module M00134, complete in this genome):
1. L-Arginine <=> L-Ornithine. L-Arginine + H2O <=> L-Ornithine + Urea (R00551, EC 3.5.3.1). Catalysed by arginase: Rpdx1_4905.
2. L-Ornithine <=> Putrescine. L-Ornithine <=> Putrescine + CO2 (R00670, EC 4.1.1.17). Catalysed by ornithine decarboxylase: Rpdx1_1037, Rpdx1_3455.

Glutathione biosynthesis, glutamate => glutathione (module M00118, complete in this genome):
1. L-Glutamate <=> gamma-L-Glutamyl-L-cysteine. ATP + L-Glutamate + L-Cysteine <=> ADP + Orthophosphate + gamma-L-Glutamyl-L-cysteine (R00894, EC 6.3.2.2). Catalysed by glutamate---cysteine ligase: Rpdx1_0986; glutamate---cysteine ligase / carboxylate-amine ligase: Rpdx1_2408.
2. gamma-L-Glutamyl-L-cysteine <=> Glutathione. ATP + gamma-L-Glutamyl-L-cysteine + Glycine <=> ADP + Orthophosphate + Glutathione (R00497, EC 6.3.2.3). Catalysed by glutathione synthase: Rpdx1_0304.

Phosphate acetyltransferase-acetate kinase pathway, acetyl-CoA => acetate (module M00579, complete in this genome):
1. Acetyl-CoA <=> Acetyl phosphate. Acetyl-CoA + Orthophosphate <=> CoA + Acetyl phosphate (R00230, EC 2.3.1.8). Catalysed by phosphate acetyltransferase: Rpdx1_4749.
2. Acetyl phosphate <=> Acetate. ATP + Acetate <=> ADP + Acetyl phosphate (R00315, EC 2.7.2.1). Catalysed by acetate kinase: Rpdx1_4748.

CAM (Crassulacean acid metabolism), light (module M00169, complete in this genome):
1. (S)-Malate <=> Pyruvate + CO2. (S)-Malate + NADP+ <=> Pyruvate + CO2 + NADPH + H+ (R00216, EC 1.1.1.40). Catalysed by malate dehydrogenase (oxaloacetate-decarboxylating)(NADP+): Rpdx1_2385.
2. Pyruvate <=> Phosphoenolpyruvate. ATP + Pyruvate + Orthophosphate <=> AMP + Phosphoenolpyruvate + Diphosphate (R00206, EC 2.7.9.1). Catalysed by pyruvate, orthophosphate dikinase: Rpdx1_1216.

Proline degradation, proline => glutamate (module M00970, complete in this genome):
1. L-Proline <=> (S)-1-Pyrroline-5-carboxylate. L-Proline + Quinone <=> (S)-1-Pyrroline-5-carboxylate + Hydroquinone (R01253, EC 1.5.5.2). Catalysed by RHH-type transcriptional regulator, proline utilization regulon repressor / proline dehydrogenase / delta 1-pyrroline-5-carboxylate dehydrogenase: Rpdx1_3942.
2. (S)-1-Pyrroline-5-carboxylate <=> L-Glutamate 5-semialdehyde. L-Glutamate 5-semialdehyde <=> (S)-1-Pyrroline-5-carboxylate + H2O (R03314). Non-enzymatic.
3. L-Glutamate 5-semialdehyde <=> L-Glutamate. L-Glutamate 5-semialdehyde + NADP+ + H2O <=> L-Glutamate + NADPH + H+ (R13148, EC 1.2.1.88). Catalysed by RHH-type transcriptional regulator, proline utilization regulon repressor / proline dehydrogenase / delta 1-pyrroline-5-carboxylate dehydrogenase: Rpdx1_3942.

UDP-GlcA/GalA biosynthesis, UDP-Glc => UDP-GlcA => UDP-GalA (module M00999, complete in this genome):
1. UDP-glucose <=> UDP-glucuronate. UDP-glucose + H2O + 2 NAD+ <=> UDP-glucuronate + 2 NADH + 2 H+ (R00286, EC 1.1.1.22). Catalysed by UDPglucose 6-dehydrogenase: Rpdx1_4277.
2. UDP-glucuronate <=> UDP-D-galacturonate (R01385, EC 5.1.3.6). Catalysed by UDP-glucuronate 4-epimerase: Rpdx1_4240.

Cobalamin biosynthesis, anaerobic, uroporphyrinogen III => sirohydrochlorin => cobyrinate a,c-diamide (module M00924, partly present):
1. Uroporphyrinogen III <=> Precorrin 2. 2 S-Adenosyl-L-methionine + Uroporphyrinogen III <=> 2 S-Adenosyl-L-homocysteine + Precorrin 2 (R03194, EC 2.1.1.107). Catalysed by uroporphyrin-III C-methyltransferase / precorrin-2 dehydrogenase / sirohydrochlorin ferrochelatase: Rpdx1_4432; uroporphyrin-III C-methyltransferase: Rpdx1_3432.
2. Precorrin 2 <=> Sirohydrochlorin. Precorrin 2 + NAD+ <=> Sirohydrochlorin + NADH + H+ (R03947, EC 1.3.1.76). Catalysed by uroporphyrin-III C-methyltransferase / precorrin-2 dehydrogenase / sirohydrochlorin ferrochelatase: Rpdx1_4432.
3. Sirohydrochlorin <=> Cobalt-sirohydrochlorin. Reaction R05807.
